Lactobacillus kalixensis DSM 16043 (Tjmoutinho/Lactobacillus): Peptidoglycan biosynthesis
Organism: Lactobacillus kalixensis DSM 16043
7 reactions and 4 genes.
The model file names no subsystems; reactions are grouped by the subsystem or pathway that their identifiers have in BiGG, VMH, KEGG or MetaCyc, so a group may be only a fragment of its pathway.

- ATP + L-Lysine + UDP-N-acetylmuramoyl-L-alanyl-D-glutamate <-> ADP + Phosphate + H+ + UDP-N-acetylmuramoyl-L-alanyl-D-glutamyl-L-lysine in the cytosol. UDP-N-acetylmuramoyl-L-alanyl-D-glutamate:L-lysine gamma-ligase (ADP-forming) (EC 6.3.2.7), encoded by 1423763_._3_._peg_._944.
- H2O + Bactoprenyl diphosphate -> Phosphate + 2 H+ + Undecaprenylphosphate in the cytosol. Undecaprenyl-diphosphate phosphohydrolase (EC 3.6.1.27), no gene assigned.
- Undecaprenylphosphate + UDPMurAc(oyl-L-Ala-D-gamma-Glu-L-Lys-D-Ala-D-Ala) <-> UMP + MurAc(oyl-L-Ala-D-gamma-Glu-L-Lys-D-Ala-D-Ala)-diphospho- undecaprenol in the cytosol. UDPMurAc(oyl-L-Ala-D-gamma-Glu-L-Lys-D-Ala-D-Ala):undecaprenyl-phosphate phospho-N-acetylmuramoyl-pentapeptide-transferase (EC 2.7.8.13), encoded by 1423763_._3_._peg_._655.
- Undecaprenylphosphate + UDP-N-acetylmuramoyl-L-alanyl-D-glutamyl-6-carboxy-L-lysyl-D-alanyl- D-alanine <-> UMP + Undecaprenyl-diphospho-N-acetylmuramoyl-L-alanyl-D-glutamyl-meso-2-6-diaminopimeloyl-D-alanyl-D-alanine in the cytosol. UDP-N-acetylmuramoyl-L-alanyl-gamma-D-glutamyl-meso-2,6-diaminopimeloyl-D-alanyl-D-alanine:undecaprenyl-phosphate phospho-N-acetylmuramoyl-pentapeptide-transferase (EC 2.7.8.13), encoded by 1423763_._3_._peg_._655.
- UDP-N-acetylglucosamine + Undecaprenyl-diphospho-N-acetylmuramoyl-L-alanyl-D-glutamyl-meso-2-6-diaminopimeloyl-D-alanyl-D-alanine <-> UDP + Undecaprenyl-diphospho-N-acetylmuramoyl--N-acetylglucosamine-L-ala-D-glu-meso-2-6-diaminopimeloyl-D-ala-D-ala in the cytosol. UDP-N-acetyl-D-glucosamine:undecaprenyl-diphospho-N-acetylmuramoyl-L-alanyl-gamma-D-glutamyl-meso-2,6-diaminopimeloyl-D-alanyl-D-alanine 4-beta-N-acetylglucosaminlytransferase (EC 2.4.1.227), encoded by 1423763_._3_._peg_._653.
- UDP-N-acetylglucosamine + MurAc(oyl-L-Ala-D-gamma-Glu-L-Lys-D-Ala-D-Ala)-diphospho- undecaprenol <-> UDP + Undecaprenyl-diphospho-N-acetylmuramoyl-(N-acetylglucosamine)-L-alanyl-gamma-D-glutamyl-L-lysyl-D-alanyl-D-alanine in the cytosol. UDP-N-acetyl-D-glucosamine:N-acetyl-alpha-D-muramyl(oyl-L-Ala-gamma-D-Glu-L-Lys-D-Ala-D-Ala)-diphosphoundecaprenol 4-beta-N-acetylglucosaminlytransferase (EC 2.4.1.227), encoded by 1423763_._3_._peg_._653.
- ATP + NH3 + Undecaprenyl-diphospho-N-acetylmuramoyl-(N-acetylglucosamine)-L-alanyl-gamma-D-glutamyl-L-lysyl-D-alanyl-D-alanine -> ADP + Phosphate + H+ + Undecaprenyl-diphospho-N-acetylmuramoyl-(N-acetylglucosamine)-L-alanyl-D-isoglutaminyl-L-lysyl-D-alanyl-D-alanine in the cytosol. Undecaprenyl-diphospho-N-acetylmuramoyl-(N-acetylglucosamine)-L-alanyl-gamma-D-glutamyl-L-lysyl-D-alanyl-D-alanine:ammonia ligase (ADP-forming) (EC 6.3.5.-), encoded by 1423763_._3_._peg_._949.

Genes: 1423763_._3_._peg_._653, 1423763_._3_._peg_._655, 1423763_._3_._peg_._944, 1423763_._3_._peg_._949